A KEGG organism pathway
Organism: Bacteroides thetaiotaomicron VPI-5482 (Prokaryotes > Bacteria > Bacteroidota > Bacteroides)
Projected from a reference pathway through KEGG orthologs, so not all of it need apply to this organism.

Reaction sequence 1:
Step 1: GTP => 2,5-Diamino-6-(5-phospho-D-ribosylamino)pyrimidin-4(3H)-one. GTP + 4 H2O <=> Formate + 2,5-Diamino-6-(5-phospho-D-ribosylamino)pyrimidin-4(3H)-one + 2 Orthophosphate (R00425, EC 3.5.4.25). Catalysed by 3,4-dihydroxy 2-butanone 4-phosphate synthase / GTP cyclohydrolase II: BT_2416.
Step 2: 2,5-Diamino-6-(5-phospho-D-ribosylamino)pyrimidin-4(3H)-one => 5-Amino-6-(5'-phosphoribosylamino)uracil. 2,5-Diamino-6-(5-phospho-D-ribosylamino)pyrimidin-4(3H)-one + H2O <=> 5-Amino-6-(5'-phosphoribosylamino)uracil + Ammonia (R03459, EC 3.5.4.26). Catalysed by diaminohydroxyphosphoribosylaminopyrimidine deaminase / 5-amino-6-(5-phosphoribosylamino)uracil reductase: BT_3728.
Step 3: 5-Amino-6-(5'-phosphoribosylamino)uracil => 5-Amino-6-(5'-phospho-D-ribitylamino)uracil. 5-Amino-6-(5'-phospho-D-ribitylamino)uracil + NADP+ <=> 5-Amino-6-(5'-phosphoribosylamino)uracil + NADPH + H+ (R03458, EC 1.1.1.193). Catalysed by diaminohydroxyphosphoribosylaminopyrimidine deaminase / 5-amino-6-(5-phosphoribosylamino)uracil reductase: BT_3728.
Step 4: 5-Amino-6-(5'-phospho-D-ribitylamino)uracil => 5-Amino-6-(1-D-ribitylamino)uracil. 5-Amino-6-(5'-phospho-D-ribitylamino)uracil + H2O <=> 5-Amino-6-(1-D-ribitylamino)uracil + Orthophosphate (R07280, EC 3.1.3.104). Catalysed by 5-amino-6-(5-phospho-D-ribitylamino)uracil phosphatase: BT_0970.
Step 5: New starting compound: D-Ribulose 5-phosphate => L-3,4-Dihydroxybutan-2-one 4-phosphate. D-Ribulose 5-phosphate <=> L-3,4-Dihydroxybutan-2-one 4-phosphate + Formate (R07281, EC 4.1.99.12). Catalysed by 3,4-dihydroxy 2-butanone 4-phosphate synthase / GTP cyclohydrolase II: BT_2416.
Step 6: 5-Amino-6-(1-D-ribitylamino)uracil + L-3,4-Dihydroxybutan-2-one 4-phosphate => 6,7-Dimethyl-8-(D-ribityl)lumazine. 5-Amino-6-(1-D-ribitylamino)uracil + L-3,4-Dihydroxybutan-2-one 4-phosphate <=> 6,7-Dimethyl-8-(D-ribityl)lumazine + 2 H2O + Orthophosphate (R04457, EC 2.5.1.78). Catalysed by 6,7-dimethyl-8-ribityllumazine synthase: BT_4253.
Step 7: 6,7-Dimethyl-8-(D-ribityl)lumazine => Riboflavin. 2 6,7-Dimethyl-8-(D-ribityl)lumazine <=> Riboflavin + 5-Amino-6-(1-D-ribitylamino)uracil (R00066, EC 2.5.1.9). Catalysed by riboflavin synthase: BT_1317.
Step 8: Riboflavin => FMN. ATP + Riboflavin <=> ADP + FMN (R00549, EC 2.7.1.26). Catalysed by riboflavin kinase / FMN adenylyltransferase: BT_2543.
Step 9: FMN => FAD. ATP + FMN <=> Diphosphate + FAD (R00161, EC 2.7.7.2). Catalysed by riboflavin kinase / FMN adenylyltransferase: BT_2543.

Reaction sequence 2:
Step 1: L-Glutamine => Carbamoyl phosphate. 2 ATP + L-Glutamine + HCO3- + H2O <=> 2 ADP + Orthophosphate + L-Glutamate + Carbamoyl phosphate (R00575, EC 6.3.5.5). Catalysed by carbamoyl-phosphate synthase large subunit: BT_0557, BT_3866; carbamoyl-phosphate synthase small subunit: BT_0556.
Step 2: Carbamoyl phosphate => N-Carbamoyl-L-aspartate. Carbamoyl phosphate + L-Aspartate <=> Orthophosphate + N-Carbamoyl-L-aspartate (R01397, EC 2.1.3.2). Catalysed by aspartate carbamoyltransferase catalytic subunit: BT_0742; aspartate carbamoyltransferase regulatory subunit: BT_0741.
Step 3: N-Carbamoyl-L-aspartate => (S)-Dihydroorotate. (S)-Dihydroorotate + H2O <=> N-Carbamoyl-L-aspartate (R01993, EC 3.5.2.3). Catalysed by dihydroorotase: BT_0250.
Step 4: (S)-Dihydroorotate => Orotate. (S)-Dihydroorotate + Fumarate <=> Orotate + Succinate (R01867, EC 1.3.98.1). Catalysed by dihydroorotate dehydrogenase (fumarate): BT_1333. Alternatively: (S)-Dihydroorotate + Quinone <=> Orotate + Hydroquinone (R01868, EC 1.3.5.2). Catalysed by dihydroorotate dehydrogenase: BT_1009. Alternatively: (S)-Dihydroorotate + NAD+ <=> Orotate + H+ + NADH (R01869, EC 1.3.1.14). Catalysed by dihydroorotate dehydrogenase electron transfer subunit: BT_0891; dihydroorotate dehydrogenase (NAD+) catalytic subunit: BT_0892.
Step 5: Orotate + 5-Phospho-alpha-D-ribose 1-diphosphate => Orotidine 5'-phosphate. Orotidine 5'-phosphate + Diphosphate <=> Orotate + 5-Phospho-alpha-D-ribose 1-diphosphate (R01870, EC 2.4.2.10). Catalysed by orotate phosphoribosyltransferase: BT_3731.
Step 6: Orotidine 5'-phosphate => UMP. Orotidine 5'-phosphate <=> UMP + CO2 (R00965, EC 4.1.1.23). Catalysed by orotidine-5'-phosphate decarboxylase: BT_4209.

Reaction sequence 3 (genes listed for only part of it):
Step 1: GTP => Formamidopyrimidine nucleoside triphosphate. GTP + H2O <=> Formamidopyrimidine nucleoside triphosphate (R00428, EC 3.5.4.16). Catalysed by GTP cyclohydrolase IA: BT_3931.
Step 2: Formamidopyrimidine nucleoside triphosphate => 2,5-Diaminopyrimidine nucleoside triphosphate. Formamidopyrimidine nucleoside triphosphate + H2O <=> 2,5-Diaminopyrimidine nucleoside triphosphate + Formate (R05046, EC 3.5.4.16). Catalysed by GTP cyclohydrolase IA: BT_3931.
Step 3: 2,5-Diaminopyrimidine nucleoside triphosphate <=> 2,5-Diamino-6-(5'-triphosphoryl-3',4'-trihydroxy-2'-oxopentyl)-amino-4-oxopyrimidine (R05048, EC 3.5.4.16). Catalysed by GTP cyclohydrolase IA: BT_3931.
Step 4: 2,5-Diamino-6-(5'-triphosphoryl-3',4'-trihydroxy-2'-oxopentyl)-amino-4-oxopyrimidine => 7,8-Dihydroneopterin 3'-triphosphate. 7,8-Dihydroneopterin 3'-triphosphate + H2O <=> 2,5-Diamino-6-(5'-triphosphoryl-3',4'-trihydroxy-2'-oxopentyl)-amino-4-oxopyrimidine (R04639, EC 3.5.4.16). Catalysed by GTP cyclohydrolase IA: BT_3931.
Step 5: 7,8-Dihydroneopterin 3'-triphosphate => Dihydroneopterin phosphate. Reaction R04638. No gene is listed for this step.
Step 6: Dihydroneopterin phosphate => 7,8-Dihydroneopterin. Reaction R04621. No gene is listed for this step.
Alternative to steps 5-6: 7,8-Dihydroneopterin 3'-triphosphate => 7,8-Dihydroneopterin. 7,8-Dihydroneopterin 3'-triphosphate + 3 H2O <=> 7,8-Dihydroneopterin + 3 Orthophosphate (R04620, EC 3.1.3.1). Catalysed by alkaline phosphatase: BT_3708.
Step 7: 7,8-Dihydroneopterin => 6-(Hydroxymethyl)-7,8-dihydropterin. 7,8-Dihydroneopterin <=> Glycolaldehyde + 6-(Hydroxymethyl)-7,8-dihydropterin (R03504, EC 4.1.2.25). Catalysed by 7,8-dihydroneopterin aldolase/epimerase/oxygenase: BT_2149.
Step 8: 6-(Hydroxymethyl)-7,8-dihydropterin => 6-Hydroxymethyl-7,8-dihydropterin diphosphate. ATP + 6-(Hydroxymethyl)-7,8-dihydropterin <=> AMP + 6-Hydroxymethyl-7,8-dihydropterin diphosphate (R03503, EC 2.7.6.3). Catalysed by 2-amino-4-hydroxy-6-hydroxymethyldihydropteridine diphosphokinase: BT_0744, BT_3216.
Step 9: From the product of step 7: 6-(Hydroxymethyl)-7,8-dihydropterin => Dihydropteroate. 6-(Hydroxymethyl)-7,8-dihydropterin + 4-Aminobenzoate <=> Dihydropteroate + H2O (R03066, EC 2.5.1.15). Catalysed by dihydropteroate synthase: BT_3646.
Step 10: From the product of step 8: 6-Hydroxymethyl-7,8-dihydropterin diphosphate => Dihydropteroate. 6-Hydroxymethyl-7,8-dihydropterin diphosphate + 4-Aminobenzoate <=> Diphosphate + Dihydropteroate (R03067, EC 2.5.1.15). Catalysed by dihydropteroate synthase: BT_3646.
Step 11: Dihydropteroate => Dihydrofolate. ATP + Dihydropteroate + L-Glutamate <=> ADP + Orthophosphate + Dihydrofolate (R02237, EC 6.3.2.12, 6.3.2.17). Catalysed by dihydrofolate synthase / folylpolyglutamate synthase: BT_1335.
Step 12: Dihydrofolate <=> Tetrahydrofolate. Tetrahydrofolate + NAD+ <=> Dihydrofolate + NADH + H+ (R00936, EC 1.5.1.3). Catalysed by dihydrofolate reductase: BT_2048. Alternatively: Tetrahydrofolate + NADP+ <=> Dihydrofolate + NADPH + H+ (R00939, EC 1.5.1.3). Catalysed by dihydrofolate reductase: BT_2048.

Reaction sequence 4:
Step 1: UMP <=> UDP. ATP + UMP <=> ADP + UDP (R00158, EC 2.7.4.22). Catalysed by uridylate kinase: BT_2242.
Step 2: UDP <=> UTP. ATP + UDP <=> ADP + UTP (R00156, EC 2.7.4.6). Catalysed by nucleoside-diphosphate kinase: BT_3925.
Step 3: UTP => CTP. ATP + UTP + Ammonia <=> ADP + Orthophosphate + CTP (R00571, EC 6.3.4.2). Catalysed by CTP synthase: BT_0590. Alternatively: ATP + UTP + L-Glutamine + H2O <=> ADP + Orthophosphate + CTP + L-Glutamate (R00573, EC 6.3.4.2). Catalysed by CTP synthase: BT_0590.
Step 4: CTP <=> CDP. ATP + CDP <=> ADP + CTP (R00570, EC 2.7.4.6). Catalysed by nucleoside-diphosphate kinase: BT_3925.

Reaction sequence 5:
Step 1: L-Aspartate => Iminoaspartate. L-Aspartate + Oxygen <=> Iminoaspartate + Hydrogen peroxide (R00481, EC 1.4.3.16). Catalysed by L-aspartate oxidase: BT_3184.
Step 2: Iminoaspartate => Quinolinate. Quinolinate + 2 H2O + Orthophosphate <=> Iminoaspartate + Glycerone phosphate (R04292, EC 2.5.1.72). Catalysed by quinolinate synthase: BT_3164.
Step 3: Quinolinate => Nicotinate D-ribonucleotide. Nicotinate D-ribonucleotide + Diphosphate + CO2 <=> Quinolinate + 5-Phospho-alpha-D-ribose 1-diphosphate (R03348, EC 2.4.2.19). Catalysed by nicotinate-nucleotide pyrophosphorylase (carboxylating): BT_1560.
Step 4: Nicotinate D-ribonucleotide => Deamino-NAD+. ATP + Nicotinate D-ribonucleotide <=> Diphosphate + Deamino-NAD+ (R03005, EC 2.7.7.18). Catalysed by nicotinate-nucleotide adenylyltransferase: BT_2011.
Step 5: Deamino-NAD+ => NAD+. ATP + Deamino-NAD+ + L-Glutamine + H2O <=> AMP + Diphosphate + NAD+ + L-Glutamate (R00257, EC 6.3.5.1). Catalysed by NAD+ synthase (glutamine-hydrolysing): BT_0205.

Reaction sequence 6:
Step 1: L-Valine <=> 3-Methyl-2-oxobutanoic acid. L-Valine + 2-Oxoglutarate <=> 3-Methyl-2-oxobutanoic acid + L-Glutamate (R01214, EC 2.6.1.42). Catalysed by branched-chain amino acid aminotransferase: BT_3892.
Step 2: 3-Methyl-2-oxobutanoic acid => 2-Dehydropantoate. 5,10-Methylenetetrahydrofolate + 3-Methyl-2-oxobutanoic acid + H2O <=> Tetrahydrofolate + 2-Dehydropantoate (R01226, EC 2.1.2.11). Catalysed by 3-methyl-2-oxobutanoate hydroxymethyltransferase: BT_0698.
Step 3: 2-Dehydropantoate => (R)-Pantoate. (R)-Pantoate + NADP+ <=> 2-Dehydropantoate + NADPH + H+ (R02472, EC 1.1.1.169). Catalysed by 2-dehydropantoate 2-reductase: BT_3117.
Step 4: New starting compound: L-Aspartate => beta-Alanine. L-Aspartate <=> beta-Alanine + CO2 (R00489, EC 4.1.1.11). Catalysed by aspartate 1-decarboxylase: BT_4309.
Step 5: (R)-Pantoate + beta-Alanine => Pantothenate. ATP + (R)-Pantoate + beta-Alanine <=> AMP + Diphosphate + Pantothenate (R02473, EC 6.3.2.1). Catalysed by pantoate--beta-alanine ligase: BT_4308.

Reaction sequence 7:
Step 1: Pantothenate => D-4'-Phosphopantothenate. ATP + Pantothenate <=> ADP + D-4'-Phosphopantothenate (R03018, EC 2.7.1.33). Catalysed by type III pantothenate kinase: BT_4366.
Step 2: D-4'-Phosphopantothenate => (R)-4'-Phosphopantothenoyl-L-cysteine. CTP + D-4'-Phosphopantothenate + L-Cysteine <=> CMP + Diphosphate + (R)-4'-Phosphopantothenoyl-L-cysteine (R04231, EC 6.3.2.5). Catalysed by phosphopantothenoylcysteine decarboxylase / phosphopantothenate---cysteine ligase: BT_1362.
Step 3: (R)-4'-Phosphopantothenoyl-L-cysteine => Pantetheine 4'-phosphate. (R)-4'-Phosphopantothenoyl-L-cysteine <=> Pantetheine 4'-phosphate + CO2 (R03269, EC 4.1.1.36). Catalysed by phosphopantothenoylcysteine decarboxylase / phosphopantothenate---cysteine ligase: BT_1362.
Step 4: Pantetheine 4'-phosphate => Dephospho-CoA. ATP + Pantetheine 4'-phosphate <=> Diphosphate + Dephospho-CoA (R03035, EC 2.7.7.3). Catalysed by pantetheine-phosphate adenylyltransferase: BT_3034.
Step 5: Dephospho-CoA => CoA. ATP + Dephospho-CoA <=> ADP + CoA (R00130, EC 2.7.1.24). Catalysed by dephospho-CoA kinase: BT_4594.

Reaction sequence 8:
Step 1: Pimeloyl-[acyl-carrier protein] => 8-Amino-7-oxononanoate. Pimeloyl-[acyl-carrier protein] + L-Alanine <=> 8-Amino-7-oxononanoate + Acyl-carrier protein + CO2 (R10124, EC 2.3.1.47). Catalysed by 8-amino-7-oxononanoate synthase: BT_1443.
Step 2: New starting compound: Pimeloyl-CoA => 8-Amino-7-oxononanoate. Pimeloyl-CoA + L-Alanine <=> 8-Amino-7-oxononanoate + CoA + CO2 (R03210, EC 2.3.1.47). Catalysed by 8-amino-7-oxononanoate synthase: BT_1443.
Step 3: 8-Amino-7-oxononanoate => 7,8-Diaminononanoate. S-Adenosyl-L-methionine + 8-Amino-7-oxononanoate <=> S-Adenosyl-4-methylthio-2-oxobutanoate + 7,8-Diaminononanoate (R03231, EC 2.6.1.62). Catalysed by adenosylmethionine---8-amino-7-oxononanoate aminotransferase: BT_1442.
Step 4: 7,8-Diaminononanoate => Dethiobiotin. ATP + 7,8-Diaminononanoate + CO2 <=> ADP + Orthophosphate + Dethiobiotin (R03182, EC 6.3.3.3). Catalysed by dethiobiotin synthetase: BT_1446.
Step 5: Dethiobiotin => Biotin. Dethiobiotin + Sulfur donor + 2 S-Adenosyl-L-methionine + 2 e- + 2 H+ <=> Biotin + 2 L-Methionine + 2 5'-Deoxyadenosine (R01078, EC 2.8.1.6). Catalysed by biotin synthase: BT_1835.

Reaction sequence 9:
Step 1: IMP => N6-(1,2-Dicarboxyethyl)-AMP. GTP + IMP + L-Aspartate <=> GDP + Orthophosphate + N6-(1,2-Dicarboxyethyl)-AMP (R01135, EC 6.3.4.4). Catalysed by adenylosuccinate synthase: BT_1843.
Step 2: N6-(1,2-Dicarboxyethyl)-AMP => AMP. N6-(1,2-Dicarboxyethyl)-AMP <=> Fumarate + AMP (R01083, EC 4.3.2.2). Catalysed by adenylosuccinate lyase: BT_3871.
Step 3: AMP => ADP. ATP + AMP <=> 2 ADP (R00127, EC 2.7.4.3). Catalysed by adenylate kinase: BT_4387.
Step 4: ADP => ATP. ATP + NDP <=> ADP + Nucleoside triphosphate (R00331, EC 2.7.4.6). Catalysed by nucleoside-diphosphate kinase: BT_3925.

Reaction sequence 10:
Step 1: Tetrahydrofolate => 5,10-Methylenetetrahydrofolate. 5,10-Methylenetetrahydrofolate + Glycine + H2O <=> Tetrahydrofolate + L-Serine (R00945, EC 2.1.2.1). Catalysed by glycine hydroxymethyltransferase: BT_0738.
Step 2: 5,10-Methylenetetrahydrofolate <=> 5,10-Methenyltetrahydrofolate. 5,10-Methylenetetrahydrofolate + NADP+ <=> 5,10-Methenyltetrahydrofolate + NADPH (R01220, EC 1.5.1.5). Catalysed by methylenetetrahydrofolate dehydrogenase (NADP+) / methenyltetrahydrofolate cyclohydrolase: BT_1607.
Step 3: 5,10-Methenyltetrahydrofolate <=> 10-Formyltetrahydrofolate. 5,10-Methenyltetrahydrofolate + H2O <=> 10-Formyltetrahydrofolate + H+ (R01655, EC 3.5.4.9). Catalysed by methylenetetrahydrofolate dehydrogenase (NADP+) / methenyltetrahydrofolate cyclohydrolase: BT_1607; methenyltetrahydrofolate cyclohydrolase: BT_2691.
Step 4: 10-Formyltetrahydrofolate => Tetrahydrofolate. Tetrahydrofolate + Formate + ATP <=> ADP + Orthophosphate + 10-Formyltetrahydrofolate (R00943, EC 6.3.4.3). Catalysed by formate--tetrahydrofolate ligase: BT_0737.

Reaction sequence 11:
Step 1: Octanoyl-[acp] => [Lipoyl-carrier protein E2]-N6-octanoyl-L-lysine. Octanoyl-[acp] + Lipoyl-carrier protein E2 <=> [Lipoyl-carrier protein E2]-N6-octanoyl-L-lysine + Acyl-carrier protein (R12427, EC 2.3.1.181). Catalysed by lipoyl(octanoyl) transferase: BT_1089.
Step 2: [Lipoyl-carrier protein E2]-N6-octanoyl-L-lysine => Enzyme N6-(dihydrolipoyl)lysine. [Lipoyl-carrier protein E2]-N6-octanoyl-L-lysine + [Fe-S] cluster scaffold protein carrying a [4Fe-4S]2+ cluster + 2 S-Adenosyl-L-methionine + 2 Reduced [2Fe-2S] ferredoxin + 8 H+ <=> Enzyme N6-(dihydrolipoyl)lysine + [Fe-S] cluster scaffold protein + 2 Hydrogen sulfide + 4 Fe2+ + 2 L-Methionine + 2 5'-Deoxyadenosine + 2 Oxidized [2Fe-2S] ferredoxin (R12423, EC 2.8.1.8). Catalysed by lipoyl synthase: BT_4192.
Step 3: From the substrate of step 1: Octanoyl-[acp] => [Glycine cleavage system H]-N6-octanoyl-L-lysine. Octanoyl-[acp] + Glycine cleavage system H <=> [Glycine cleavage system H]-N6-octanoyl-L-lysine + Acyl-carrier protein (R12428, EC 2.3.1.181). Catalysed by lipoyl(octanoyl) transferase: BT_1089.
Step 4: [Glycine cleavage system H]-N6-octanoyl-L-lysine => Dihydrolipoylprotein. [Glycine cleavage system H]-N6-octanoyl-L-lysine + [Fe-S] cluster scaffold protein carrying a [4Fe-4S]2+ cluster + 2 S-Adenosyl-L-methionine + 2 Reduced [2Fe-2S] ferredoxin + 8 H+ <=> Dihydrolipoylprotein + [Fe-S] cluster scaffold protein + 2 Hydrogen sulfide + 4 Fe2+ + 2 L-Methionine + 2 5'-Deoxyadenosine + 2 Oxidized [2Fe-2S] ferredoxin (R12424, EC 2.8.1.8). Catalysed by lipoyl synthase: BT_4192.

Reaction sequence 12 (genes listed for only part of it):
Step 1: Malonyl-[acyl-carrier protein] => Malonyl-[acp] methyl ester. S-Adenosyl-L-methionine + Malonyl-[acyl-carrier protein] <=> S-Adenosyl-L-homocysteine + Malonyl-[acp] methyl ester (R09543, EC 2.1.1.197). Catalysed by malonyl-CoA O-methyltransferase: BT_1445.
Step 2: Malonyl-[acp] methyl ester => 3-Ketoglutaryl-[acp] methyl ester. Malonyl-[acp] methyl ester + Malonyl-[acyl-carrier protein] <=> 3-Ketoglutaryl-[acp] methyl ester + CO2 + Acyl-carrier protein (R10115, EC 2.3.1.179). Catalysed by 3-oxoacyl-[acyl-carrier-protein] synthase II: BT_3358.
Step 3: 3-Ketoglutaryl-[acp] methyl ester => 3-Hydroxyglutaryl-[acp] methyl ester. 3-Ketoglutaryl-[acp] methyl ester + NADPH + H+ <=> 3-Hydroxyglutaryl-[acp] methyl ester + NADP+ (R10116, EC 1.1.1.100). Catalysed by 3-oxoacyl-[acyl-carrier protein] reductase: BT_3771.
Step 4: 3-Hydroxyglutaryl-[acp] methyl ester => Enoylglutaryl-[acp] methyl ester. Reaction R10117. No gene is listed for this step.
Step 5: Enoylglutaryl-[acp] methyl ester => Glutaryl-[acp] methyl ester. Enoylglutaryl-[acp] methyl ester + NADPH + H+ <=> Glutaryl-[acp] methyl ester + NADP+ (R10118, EC 1.3.1.10). Catalysed by enoyl-[acyl-carrier protein] reductase I: BT_4188.
Step 6: Glutaryl-[acp] methyl ester => 3-Ketopimeloyl-[acp] methyl ester. Glutaryl-[acp] methyl ester + Malonyl-[acyl-carrier protein] <=> 3-Ketopimeloyl-[acp] methyl ester + CO2 + Acyl-carrier protein (R10119, EC 2.3.1.179). Catalysed by 3-oxoacyl-[acyl-carrier-protein] synthase II: BT_3358.
Step 7: 3-Ketopimeloyl-[acp] methyl ester => 3-Hydroxypimeloyl-[acp] methyl ester. 3-Ketopimeloyl-[acp] methyl ester + NADPH + H+ <=> 3-Hydroxypimeloyl-[acp] methyl ester + NADP+ (R10120, EC 1.1.1.100). Catalysed by 3-oxoacyl-[acyl-carrier protein] reductase: BT_3771.
Step 8: 3-Hydroxypimeloyl-[acp] methyl ester => Enoylpimeloyl-[acp] methyl ester. Reaction R10121. No gene is listed for this step.
Step 9: Enoylpimeloyl-[acp] methyl ester => Pimeloyl-[acyl-carrier protein] methyl ester. Enoylpimeloyl-[acp] methyl ester + NADPH + H+ <=> Pimeloyl-[acyl-carrier protein] methyl ester + NADP+ (R10122, EC 1.3.1.10). Catalysed by enoyl-[acyl-carrier protein] reductase I: BT_4188.
Step 10: Pimeloyl-[acyl-carrier protein] methyl ester => Pimeloyl-[acyl-carrier protein]. Pimeloyl-[acyl-carrier protein] methyl ester + H2O <=> Pimeloyl-[acyl-carrier protein] + Methanol (R09725, EC 3.1.1.85). Catalysed by pimeloyl-[acyl-carrier protein] methyl ester esterase: BT_1444.

Reaction sequence 13 (genes listed for only part of it):
Step 1: Sulfur-carrier protein => Adenylyl-[sulfur-carrier protein]. Reaction R07459. No gene is listed for this step.
Step 2: Adenylyl-[sulfur-carrier protein] => Thiocarboxy-[sulfur-carrier protein]. Reaction R07461. No gene is listed for this step.
Step 3: New starting compound: L-Tyrosine => Iminoglycine. L-Tyrosine + S-Adenosyl-L-methionine + Reduced acceptor <=> Iminoglycine + 4-Cresol + 5'-Deoxyadenosine + L-Methionine + Acceptor (R10246, EC 4.1.99.19). Catalysed by 2-iminoacetate synthase: BT_0649, BT_1836.
Step 4: 1-Deoxy-D-xylulose 5-phosphate + Iminoglycine + Thiocarboxy-[sulfur-carrier protein] => 2-[(2R,5Z)-2-Carboxy-4-methylthiazol-5(2H)-ylidene]ethyl phosphate. 1-Deoxy-D-xylulose 5-phosphate + Iminoglycine + Thiocarboxy-[sulfur-carrier protein] <=> 2-[(2R,5Z)-2-Carboxy-4-methylthiazol-5(2H)-ylidene]ethyl phosphate + Sulfur-carrier protein + 2 H2O (R10247, EC 2.8.1.10). Catalysed by thiazole synthase: BT_0651.
Step 5: 2-[(2R,5Z)-2-Carboxy-4-methylthiazol-5(2H)-ylidene]ethyl phosphate => 2-(2-Carboxy-4-methylthiazol-5-yl)ethyl phosphate. Reaction R09977. No gene is listed for this step.
Step 6: New starting compound: Aminoimidazole ribotide => 4-Amino-2-methyl-5-(phosphooxymethyl)pyrimidine. Aminoimidazole ribotide + S-Adenosyl-L-methionine <=> 4-Amino-2-methyl-5-(phosphooxymethyl)pyrimidine + 5'-Deoxyadenosine + L-Methionine + Formate + CO (R03472, EC 4.1.99.17). Catalysed by phosphomethylpyrimidine synthase: BT_0650.
Step 7: 4-Amino-2-methyl-5-(phosphooxymethyl)pyrimidine => 4-Amino-5-hydroxymethyl-2-methylpyrimidine diphosphate. ATP + 4-Amino-2-methyl-5-(phosphooxymethyl)pyrimidine <=> ADP + 4-Amino-5-hydroxymethyl-2-methylpyrimidine diphosphate (R04509, EC 2.7.4.7). Catalysed by hydroxymethylpyrimidine/phosphomethylpyrimidine kinase: BT_0790.
Step 8: 4-Amino-5-hydroxymethyl-2-methylpyrimidine diphosphate + 2-(2-Carboxy-4-methylthiazol-5-yl)ethyl phosphate => Thiamin monophosphate. 4-Amino-5-hydroxymethyl-2-methylpyrimidine diphosphate + 2-(2-Carboxy-4-methylthiazol-5-yl)ethyl phosphate <=> Thiamin monophosphate + Diphosphate + CO2 (R10712, EC 2.5.1.3). Catalysed by thiamine-phosphate pyrophosphorylase: BT_0647, BT_0652.
Step 9: Thiamin monophosphate => Thiamin diphosphate. ATP + Thiamin monophosphate <=> ADP + Thiamin diphosphate (R00617, EC 2.7.4.16). Catalysed by thiamine-monophosphate kinase: BT_1882.

Reaction sequence 14 (genes listed for only part of it):
Step 1: Chorismate <=> Isochorismate. Reaction R01717. No gene is listed for this step.
Step 2: Isochorismate => 2-Succinyl-5-enolpyruvyl-6-hydroxy-3-cyclohexene-1-carboxylate. Isochorismate + 2-Oxoglutarate <=> 2-Succinyl-5-enolpyruvyl-6-hydroxy-3-cyclohexene-1-carboxylate + CO2 (R08165, EC 2.2.1.9). Catalysed by 2-succinyl-5-enolpyruvyl-6-hydroxy-3-cyclohexene-1-carboxylate synthase: BT_4701.
Step 3: 2-Succinyl-5-enolpyruvyl-6-hydroxy-3-cyclohexene-1-carboxylate => (1R,6R)-6-Hydroxy-2-succinylcyclohexa-2,4-diene-1-carboxylate. Reaction R08166. No gene is listed for this step.
Step 4: (1R,6R)-6-Hydroxy-2-succinylcyclohexa-2,4-diene-1-carboxylate => 2-Succinylbenzoate. 2-Succinylbenzoate + H2O <=> (1R,6R)-6-Hydroxy-2-succinylcyclohexa-2,4-diene-1-carboxylate (R04031, EC 4.2.1.113). Catalysed by o-succinylbenzoate synthase: BT_4703.
Step 5: 2-Succinylbenzoate => 2-Succinylbenzoyl-CoA. ATP + 2-Succinylbenzoate + CoA <=> AMP + Diphosphate + 2-Succinylbenzoyl-CoA (R04030, EC 6.2.1.26). Catalysed by o-succinylbenzoate---CoA ligase: BT_4704.
Step 6: 2-Succinylbenzoyl-CoA => 1,4-Dihydroxy-2-naphthoyl-CoA. 2-Succinylbenzoyl-CoA <=> 1,4-Dihydroxy-2-naphthoyl-CoA + H2O (R07263, EC 4.1.3.36). Catalysed by naphthoate synthase: BT_4702.
Step 7: 1,4-Dihydroxy-2-naphthoyl-CoA => 1,4-Dihydroxy-2-naphthoate. Reaction R07262. No gene is listed for this step.
Step 8: 1,4-Dihydroxy-2-naphthoate + all-trans-Polyprenyl diphosphate => Demethylmenaquinol. all-trans-Polyprenyl diphosphate + 1,4-Dihydroxy-2-naphthoate <=> Demethylmenaquinol + Diphosphate + CO2 (R10757, EC 2.5.1.74). Catalysed by 1,4-dihydroxy-2-naphthoate polyprenyltransferase: BT_2014, BT_2015.
Step 9: Demethylmenaquinol => Menaquinol. Demethylmenaquinol + S-Adenosyl-L-methionine <=> Menaquinol + S-Adenosyl-L-homocysteine (R09736, EC 2.1.1.163). Catalysed by demethylmenaquinone methyltransferase / 2-methoxy-6-polyprenyl-1,4-benzoquinol methylase: BT_4216.

Reaction sequence 15 (genes listed for only part of it):
Step 1: D-Erythrose 4-phosphate <=> 4-Phospho-D-erythronate. Reaction R01825. No gene is listed for this step.
Step 2: 4-Phospho-D-erythronate <=> 2-Oxo-3-hydroxy-4-phosphobutanoate. 4-Phospho-D-erythronate + NAD+ <=> 2-Oxo-3-hydroxy-4-phosphobutanoate + NADH + H+ (R04210, EC 1.1.1.290). Catalysed by erythronate-4-phosphate dehydrogenase: BT_3361.
Step 3: 2-Oxo-3-hydroxy-4-phosphobutanoate <=> O-Phospho-4-hydroxy-L-threonine. O-Phospho-4-hydroxy-L-threonine + 2-Oxoglutarate <=> 2-Oxo-3-hydroxy-4-phosphobutanoate + L-Glutamate (R05085, EC 2.6.1.52). Catalysed by phosphoserine aminotransferase: BT_1153.
Step 4: O-Phospho-4-hydroxy-L-threonine => 2-Amino-3-oxo-4-phosphonooxybutyrate. Reaction R05681. No gene is listed for this step.
Step 5: 2-Amino-3-oxo-4-phosphonooxybutyrate => 3-Amino-2-oxopropyl phosphate. Reaction R07406. No gene is listed for this step.
Step 6: 3-Amino-2-oxopropyl phosphate => Pyridoxine phosphate. 3-Amino-2-oxopropyl phosphate + 1-Deoxy-D-xylulose 5-phosphate <=> Pyridoxine phosphate + Orthophosphate + 2 H2O (R05838, EC 2.6.99.2). Catalysed by pyridoxine 5-phosphate synthase: BT_3918.
Step 7: Pyridoxine phosphate => Pyridoxal phosphate. Pyridoxine phosphate + Oxygen <=> Hydrogen peroxide + Pyridoxal phosphate (R00278, EC 1.4.3.5). Catalysed by pyridoxamine 5'-phosphate oxidase: BT_1577.

Further reactions:
Hydrogenobyrinate a,c diamide => Cob(II)yrinate a,c diamide. Hydrogenobyrinate a,c diamide + Cobalt ion + ATP + H2O <=> Cob(II)yrinate a,c diamide + Orthophosphate + ADP + H+ (R05227, EC 6.6.1.2). Catalysed by cobaltochelatase CobN: BT_0494, BT_0495.
L-Glutamate => L-Glutamyl-tRNA(Glu). tRNA(Glu) + L-Glutamate + ATP <=> L-Glutamyl-tRNA(Glu) + Diphosphate + AMP (R05578, EC 6.1.1.17). Catalysed by glutamyl-tRNA synthetase: BT_2748.
Hydroxymethylbilane => Uroporphyrinogen III. Hydroxymethylbilane <=> Uroporphyrinogen III + H2O (R03165, EC 4.2.1.75). Catalysed by uroporphyrinogen-III synthase: BT_3226.
Uroporphyrinogen III => Coproporphyrinogen III. Uroporphyrinogen III <=> Coproporphyrinogen III + 4 CO2 (R03197, EC 4.1.1.37). Catalysed by uroporphyrinogen decarboxylase: BT_0343.
2-Methoxy-6-all-trans-polyprenyl-1,4-benzoquinol => 5-Methoxy-2-methyl-3-(all-trans-polyprenyl)benzene-1,4-diol. S-Adenosyl-L-methionine + 2-Methoxy-6-all-trans-polyprenyl-1,4-benzoquinol <=> S-Adenosyl-L-homocysteine + 5-Methoxy-2-methyl-3-(all-trans-polyprenyl)benzene-1,4-diol (R09737, EC 2.1.1.201). Catalysed by demethylmenaquinone methyltransferase / 2-methoxy-6-polyprenyl-1,4-benzoquinol methylase: BT_4216.
Cob(II)yrinate a,c diamide => Adenosyl cobyrinate a,c diamide. 2 ATP + 2 Cob(II)yrinate a,c diamide + [Reduced NADPH---hemoprotein reductase] <=> 2 Triphosphate + 2 Adenosyl cobyrinate a,c diamide + [Oxidized NADPH---hemoprotein reductase] (R12184, EC 2.5.1.17). Catalysed by cob(I)alamin adenosyltransferase: BT_2760.
D-Fructose 6-phosphate => D-Mannose 6-phosphate. D-Mannose 6-phosphate <=> D-Fructose 6-phosphate (R00772, EC 5.3.1.8). Catalysed by mannose-6-phosphate isomerase: BT_0373.
UDP-glucose => UDP-glucuronate. UDP-glucose + H2O + 2 NAD+ <=> UDP-glucuronate + 2 NADH + 2 H+ (R00286, EC 1.1.1.22). Catalysed by UDPglucose 6-dehydrogenase: BT_0379, BT_0599, BT_0829, BT_1341.
Thiamin monophosphate => Thiamine. Thiamin monophosphate + H2O <=> Thiamine + Orthophosphate (R02135, EC 3.1.3.1). Catalysed by alkaline phosphatase: BT_3708.
Thiamine => Thiamin diphosphate. ATP + Thiamine <=> AMP + Thiamin diphosphate (R00619, EC 2.7.6.2). Catalysed by thiamine pyrophosphokinase: BT_2397.
8-Amino-7-(carboxyamino)nonanoate => Dethiobiotin. 8-Amino-7-(carboxyamino)nonanoate + ATP <=> Dethiobiotin + ADP + Orthophosphate (R12934, EC 6.3.3.3). Catalysed by dethiobiotin synthetase: BT_1446.
Chorismate => 4-Amino-4-deoxychorismate. Chorismate + L-Glutamine <=> 4-Amino-4-deoxychorismate + L-Glutamate (R01716, EC 2.6.1.85). Catalysed by para-aminobenzoate synthetase component I: BT_0767.
4-Amino-4-deoxychorismate => 4-Aminobenzoate. 4-Amino-4-deoxychorismate <=> 4-Aminobenzoate + Pyruvate (R05553, EC 4.1.3.38). Catalysed by 4-amino-4-deoxychorismate lyase: BT_0768.
GTP => 7,8-Dihydroneopterin 3'-triphosphate. GTP + H2O <=> 7,8-Dihydroneopterin 3'-triphosphate + Formate (R00424, EC 3.5.4.16). Catalysed by GTP cyclohydrolase IA: BT_3931.
7,8-Dihydroneopterin 3'-triphosphate => 6-Pyruvoyltetrahydropterin. 7,8-Dihydroneopterin 3'-triphosphate <=> 6-Pyruvoyltetrahydropterin + Triphosphate (R04286, EC 4.2.3.12). Catalysed by 6-pyruvoyltetrahydropterin/6-carboxytetrahydropterin synthase: BT_4453.
4-Methyl-5-(2-phosphooxyethyl)thiazole + 4-Amino-5-hydroxymethyl-2-methylpyrimidine diphosphate => Thiamin monophosphate. 4-Amino-5-hydroxymethyl-2-methylpyrimidine diphosphate + 4-Methyl-5-(2-phosphooxyethyl)thiazole <=> Diphosphate + Thiamin monophosphate (R03223, EC 2.5.1.3). Catalysed by thiamine-phosphate pyrophosphorylase: BT_0647, BT_0652.
NAD+ => NADP+. ATP + NAD+ <=> ADP + NADP+ (R00104, EC 2.7.1.23). Catalysed by NAD+ kinase: BT_3917.
6-Hydroxymethyl-7,8-dihydropterin diphosphate => N-[(7,8-Dihydropterin-6-yl)methyl]-4-(beta-D-ribofuranosyl)aniline 5'-phosphate. 6-Hydroxymethyl-7,8-dihydropterin diphosphate + 4-(beta-D-Ribofuranosyl)aniline 5'-phosphate <=> N-[(7,8-Dihydropterin-6-yl)methyl]-4-(beta-D-ribofuranosyl)aniline 5'-phosphate + Diphosphate (R10339, EC 2.5.1.105). Catalysed by 7,8-dihydropterin-6-yl-methyl-4-(beta-D-ribofuranosyl)aminobenzene 5'-phosphate synthase: BT_1410.
Dihydrofolate <=> Folate. Dihydrofolate + NAD+ <=> Folate + NADH + H+ (R02235, EC 1.5.1.3). Catalysed by dihydrofolate reductase: BT_2048.
Folate => Tetrahydrofolate. Tetrahydrofolate + 2 NAD+ <=> Folate + 2 NADH + 2 H+ (R00937, EC 1.5.1.3). Catalysed by dihydrofolate reductase: BT_2048.
Tetrahydrofolate <=> THF-L-glutamate. ATP + Tetrahydrofolate + L-Glutamate <=> ADP + Orthophosphate + THF-L-glutamate (R00942, EC 6.3.2.17). Catalysed by dihydrofolate synthase / folylpolyglutamate synthase: BT_1335.
Folate => Tetrahydrofolate. Tetrahydrofolate + 2 NADP+ <=> Folate + 2 NADPH + 2 H+ (R00940, EC 1.5.1.3). Catalysed by dihydrofolate reductase: BT_2048.
Dihydrofolate <=> Folate. Dihydrofolate + NADP+ <=> Folate + NADPH + H+ (R02236, EC 1.5.1.3). Catalysed by dihydrofolate reductase: BT_2048.
UDP-glucuronate <=> UDP-D-galacturonate (R01385, EC 5.1.3.6). Catalysed by UDP-glucuronate 4-epimerase: BT_0380, BT_0600, BT_1342.
Thiamine => 5-(2-Hydroxyethyl)-4-methylthiazole + 4-Amino-5-hydroxymethyl-2-methylpyrimidine. Thiamine + H2O <=> 4-Amino-5-hydroxymethyl-2-methylpyrimidine + 5-(2-Hydroxyethyl)-4-methylthiazole + H+ (R02133, EC 3.5.99.2). Catalysed by thiaminase (transcriptional activator TenA): BT_3146.
4-Amino-5-hydroxymethyl-2-methylpyrimidine => 4-Amino-2-methyl-5-(phosphooxymethyl)pyrimidine. ATP + 4-Amino-5-hydroxymethyl-2-methylpyrimidine <=> ADP + 4-Amino-2-methyl-5-(phosphooxymethyl)pyrimidine (R03471, EC 2.7.1.49). Catalysed by hydroxymethylpyrimidine/phosphomethylpyrimidine kinase: BT_0790.
Enzyme N6-(dihydrolipoyl)lysine <=> Enzyme N6-(lipoyl)lysine. Enzyme N6-(dihydrolipoyl)lysine + NAD+ <=> Enzyme N6-(lipoyl)lysine + NADH + H+ (R07618, EC 1.8.1.4). Catalysed by dihydrolipoyl dehydrogenase: BT_0309, BT_3186.
Pyridoxal <=> Pyridoxal phosphate. ATP + Pyridoxal <=> ADP + Pyridoxal phosphate (R00174, EC 2.7.1.35). Catalysed by pyridoxine kinase: BT_4458.
L-Methionine => S-Adenosyl-L-methionine. Orthophosphate + Diphosphate + S-Adenosyl-L-methionine <=> ATP + L-Methionine + H2O (R00177, EC 2.5.1.6). Catalysed by S-adenosylmethionine synthetase: BT_3219.
Nicotinate => Nicotinate D-ribonucleotide. Nicotinate D-ribonucleotide + Diphosphate + ADP + Orthophosphate <=> Nicotinate + 5-Phospho-alpha-D-ribose 1-diphosphate + ATP + H2O + H+ (R01724, EC 6.3.4.21). Catalysed by nicotinate phosphoribosyltransferase: BT_1913.
Cob(I)alamin => Cobamide coenzyme. ATP + Cob(I)alamin <=> Triphosphate + Cobamide coenzyme (R01492, EC 2.5.1.17). Catalysed by cob(I)alamin adenosyltransferase: BT_2760.
Pyridoxine <=> Pyridoxine phosphate. ATP + Pyridoxine <=> ADP + Pyridoxine phosphate (R01909, EC 2.7.1.35). Catalysed by pyridoxine kinase: BT_4458.
Octanoic acid => [Lipoyl-carrier protein E2]-N6-octanoyl-L-lysine. ATP + Octanoic acid + Lipoyl-carrier protein E2 <=> [Lipoyl-carrier protein E2]-N6-octanoyl-L-lysine + AMP + Diphosphate (R12429, EC 6.3.1.20). Catalysed by lipoate---protein ligase: BT_0310.
7,8-Dihydrobiopterin => Tetrahydrobiopterin. Tetrahydrobiopterin + NADP+ <=> 7,8-Dihydrobiopterin + NADPH + H+ (R11765, EC 1.5.1.3). Catalysed by dihydrofolate reductase: BT_2048.
THF-polyglutamate <=> THF-polyglutamate. ATP + THF-polyglutamate(n) + L-Glutamate <=> ADP + Orthophosphate + THF-polyglutamate(n+1) (R04241, EC 6.3.2.17). Catalysed by dihydrofolate synthase / folylpolyglutamate synthase: BT_1335.

This pathway is Biosynthesis of cofactors - Bacteroides thetaiotaomicron VPI-5482.
KEGG pathway bth01240
Class: Pathway map

Modules complete in this genome:
Riboflavin biosynthesis, plants and bacteria, GTP => riboflavin/FMN/FAD (M00125)
Tetrahydrofolate biosynthesis, GTP => THF (M00126)
Adenine ribonucleotide biosynthesis, IMP => ADP,ATP (M00049)
De novo pyrimidine biosynthesis, glutamine (+ PRPP) => UMP (M00051)
Pyrimidine ribonucleotide biosynthesis, UMP => UDP/UTP,CDP/CTP (M00052)
C1-unit interconversion, prokaryotes (M00140)
NAD biosynthesis, aspartate => quinolinate => NAD (M00115)
Pantothenate biosynthesis, valine/L-aspartate => pantothenate (M00119)
Coenzyme A biosynthesis, pantothenate => CoA (M00120)
Biotin biosynthesis, pimeloyl-ACP/CoA => biotin (M00123)
Lipoic acid biosynthesis, plants and bacteria, octanoyl-ACP => dihydrolipoyl-E2/H (M00881)
